Path2Models BMID000000142246: Galactose metabolism
Organism: Bibersteinia trehalosi USDA-ARS-USMARC-192
8 reactions and 4 genes.
The model assigns no subsystems; reactions are grouped by the KEGG pathway of their KEGG reaction, so a group may be only a fragment of its pathway. Arrows are two-way because the pipeline did not curate directions.

1. UTP:alpha-D-glucose-1-phosphate uridylyltransferase, EC 2.7.7.9
   H(+) + diphosphate(3-) + UDP-D-glucose(2-) <-> H(+) + UTP (3-) + alpha-D-glucose 1-phosphate(2-)  (intracellular)
   Genes: WQG_11310

2. UTP:D-Tagatose 6-phosphate 1-phosphotransferase, EC 2.7.1.11
   2 H(+) + D-tagatose 1,6-bisphosphate + UDP <-> UTP (3-) + D-tagatofuranose 6-phosphate(2-)  (intracellular)
   Genes: WQG_8070

3. ATP:D-tagatose-6-phosphate 1-phosphotransferase, EC 2.7.1.11, 2.7.1.144, 2.7.1.145, 2.7.1.56
   H(+) + D-tagatose 1,6-bisphosphate + ADP <-> ATP + D-tagatofuranose 6-phosphate(2-)  (intracellular)
   Genes: WQG_8070

4. CTP:D-Tagatose 6-phosphate 1-phosphotransferase, EC 2.7.1.11
   2 H(+) + D-tagatose 1,6-bisphosphate + CDP <-> CTP(3-) + D-tagatofuranose 6-phosphate(2-)  (intracellular)
   Genes: WQG_8070

5. ITP:D-Tagatose 6-phosphate 1-phosphotransferase, EC 2.7.1.11
   2 H(+) + D-tagatose 1,6-bisphosphate + IDP <-> ITP(3-) + D-tagatofuranose 6-phosphate(2-)  (intracellular)
   Genes: WQG_8070

6. Stachyose fructohydrolase, EC 3.2.1.26
   stachyose + H2O <-> beta-D-fructofuranose + manninotriose  (intracellular)
   Genes: WQG_19370

7. Raffinose fructohydrolase, EC 3.2.1.26
   H2O + raffinose <-> melibiose + beta-D-fructofuranose  (intracellular)
   Genes: WQG_19370

8. UDP-glucose 4-epimerase, EC 5.1.3.2
   UDP-D-glucose(2-) <-> UDP-alpha-D-galactose  (intracellular)
   Genes: WQG_6130